iML1515_TRBA (SchubertP/DeleteriousGenes): Transport, Outer Membrane Porin (part 5 of 16)
Organism: Escherichia coli str. K-12 substr. MG1655
2073 reactions and 6 genes.
The model file names no subsystems; reactions are grouped by the subsystem or pathway that their identifiers have in BiGG, VMH, KEGG or MetaCyc, so a group may be only a fragment of its pathway.

reaction | equation | compartment | EC | gene rule | PMID
ASPtex_iso1_REV: L-aspartate transport via diffusion (extracellular to periplasm) (rev) (iso1) | L-Aspartate [periplasm] → L-Aspartate [extracellular space] + flux reverse coupling for R_ASPtex [cytosol] + rev efficiency ASPtex_iso1_enzyme [cytosol] | several | - | phoE [b0241] | -
ASPtex_iso2: L-aspartate transport via diffusion (extracellular to periplasm) (iso2) | L-Aspartate [extracellular space] → L-Aspartate [periplasm] + flux forward coupling for R_ASPtex [cytosol] + fwd efficiency ASPtex_iso2_enzyme [cytosol] | several | - | ompF [b0929] | -
ASPtex_iso2_REV: L-aspartate transport via diffusion (extracellular to periplasm) (rev) (iso2) | L-Aspartate [periplasm] → L-Aspartate [extracellular space] + flux reverse coupling for R_ASPtex [cytosol] + rev efficiency ASPtex_iso2_enzyme [cytosol] | several | - | ompF [b0929] | -
ASPtex_iso3: L-aspartate transport via diffusion (extracellular to periplasm) (iso3) | L-Aspartate [extracellular space] → L-Aspartate [periplasm] + flux forward coupling for R_ASPtex [cytosol] + fwd efficiency ASPtex_iso3_enzyme [cytosol] | several | - | ompN [b1377] | -
ASPtex_iso3_REV: L-aspartate transport via diffusion (extracellular to periplasm) (rev) (iso3) | L-Aspartate [periplasm] → L-Aspartate [extracellular space] + flux reverse coupling for R_ASPtex [cytosol] + rev efficiency ASPtex_iso3_enzyme [cytosol] | several | - | ompN [b1377] | -
ASPtex_iso4: L-aspartate transport via diffusion (extracellular to periplasm) (iso4) | L-Aspartate [extracellular space] → L-Aspartate [periplasm] + flux forward coupling for R_ASPtex [cytosol] + fwd efficiency ASPtex_iso4_enzyme [cytosol] | several | - | ompC [b2215] | -
ASPtex_iso4_REV: L-aspartate transport via diffusion (extracellular to periplasm) (rev) (iso4) | L-Aspartate [periplasm] → L-Aspartate [extracellular space] + flux reverse coupling for R_ASPtex [cytosol] + rev efficiency ASPtex_iso4_enzyme [cytosol] | several | - | ompC [b2215] | -
PHEtex_iso1: L-phenylalanine transport via diffusion (extracellular to periplasm) (iso1) | L-Phenylalanine [extracellular space] → L-Phenylalanine [periplasm] + flux forward coupling for R_PHEtex [cytosol] + fwd efficiency PHEtex_iso1_enzyme [cytosol] | several | - | phoE [b0241] | -
PHEtex_iso1_REV: L-phenylalanine transport via diffusion (extracellular to periplasm) (rev) (iso1) | L-Phenylalanine [periplasm] → L-Phenylalanine [extracellular space] + flux reverse coupling for R_PHEtex [cytosol] + rev efficiency PHEtex_iso1_enzyme [cytosol] | several | - | phoE [b0241] | -
PHEtex_iso2: L-phenylalanine transport via diffusion (extracellular to periplasm) (iso2) | L-Phenylalanine [extracellular space] → L-Phenylalanine [periplasm] + flux forward coupling for R_PHEtex [cytosol] + fwd efficiency PHEtex_iso2_enzyme [cytosol] | several | - | ompF [b0929] | -
PHEtex_iso2_REV: L-phenylalanine transport via diffusion (extracellular to periplasm) (rev) (iso2) | L-Phenylalanine [periplasm] → L-Phenylalanine [extracellular space] + flux reverse coupling for R_PHEtex [cytosol] + rev efficiency PHEtex_iso2_enzyme [cytosol] | several | - | ompF [b0929] | -
PHEtex_iso3: L-phenylalanine transport via diffusion (extracellular to periplasm) (iso3) | L-Phenylalanine [extracellular space] → L-Phenylalanine [periplasm] + flux forward coupling for R_PHEtex [cytosol] + fwd efficiency PHEtex_iso3_enzyme [cytosol] | several | - | ompN [b1377] | -
PHEtex_iso3_REV: L-phenylalanine transport via diffusion (extracellular to periplasm) (rev) (iso3) | L-Phenylalanine [periplasm] → L-Phenylalanine [extracellular space] + flux reverse coupling for R_PHEtex [cytosol] + rev efficiency PHEtex_iso3_enzyme [cytosol] | several | - | ompN [b1377] | -
PHEtex_iso4: L-phenylalanine transport via diffusion (extracellular to periplasm) (iso4) | L-Phenylalanine [extracellular space] → L-Phenylalanine [periplasm] + flux forward coupling for R_PHEtex [cytosol] + fwd efficiency PHEtex_iso4_enzyme [cytosol] | several | - | ompC [b2215] | -
PHEtex_iso4_REV: L-phenylalanine transport via diffusion (extracellular to periplasm) (rev) (iso4) | L-Phenylalanine [periplasm] → L-Phenylalanine [extracellular space] + flux reverse coupling for R_PHEtex [cytosol] + rev efficiency PHEtex_iso4_enzyme [cytosol] | several | - | ompC [b2215] | -
RMNtex_iso1: L-rhamnose transport via diffusion (extracellular to periplasm) (iso1) | L-Rhamnose [extracellular space] → L-Rhamnose [periplasm] + flux forward coupling for R_RMNtex [cytosol] + fwd efficiency RMNtex_iso1_enzyme [cytosol] | several | - | phoE [b0241] | -
RMNtex_iso1_REV: L-rhamnose transport via diffusion (extracellular to periplasm) (rev) (iso1) | L-Rhamnose [periplasm] → L-Rhamnose [extracellular space] + flux reverse coupling for R_RMNtex [cytosol] + rev efficiency RMNtex_iso1_enzyme [cytosol] | several | - | phoE [b0241] | -
RMNtex_iso2: L-rhamnose transport via diffusion (extracellular to periplasm) (iso2) | L-Rhamnose [extracellular space] → L-Rhamnose [periplasm] + flux forward coupling for R_RMNtex [cytosol] + fwd efficiency RMNtex_iso2_enzyme [cytosol] | several | - | ompF [b0929] | -
RMNtex_iso2_REV: L-rhamnose transport via diffusion (extracellular to periplasm) (rev) (iso2) | L-Rhamnose [periplasm] → L-Rhamnose [extracellular space] + flux reverse coupling for R_RMNtex [cytosol] + rev efficiency RMNtex_iso2_enzyme [cytosol] | several | - | ompF [b0929] | -
RMNtex_iso3: L-rhamnose transport via diffusion (extracellular to periplasm) (iso3) | L-Rhamnose [extracellular space] → L-Rhamnose [periplasm] + flux forward coupling for R_RMNtex [cytosol] + fwd efficiency RMNtex_iso3_enzyme [cytosol] | several | - | ompN [b1377] | -
RMNtex_iso3_REV: L-rhamnose transport via diffusion (extracellular to periplasm) (rev) (iso3) | L-Rhamnose [periplasm] → L-Rhamnose [extracellular space] + flux reverse coupling for R_RMNtex [cytosol] + rev efficiency RMNtex_iso3_enzyme [cytosol] | several | - | ompN [b1377] | -
RMNtex_iso4: L-rhamnose transport via diffusion (extracellular to periplasm) (iso4) | L-Rhamnose [extracellular space] → L-Rhamnose [periplasm] + flux forward coupling for R_RMNtex [cytosol] + fwd efficiency RMNtex_iso4_enzyme [cytosol] | several | - | ompC [b2215] | -
RMNtex_iso4_REV: L-rhamnose transport via diffusion (extracellular to periplasm) (rev) (iso4) | L-Rhamnose [periplasm] → L-Rhamnose [extracellular space] + flux reverse coupling for R_RMNtex [cytosol] + rev efficiency RMNtex_iso4_enzyme [cytosol] | several | - | ompC [b2215] | -
LCTStex_iso1: Lactose transport via diffusion (extracellular to periplasm) (iso1) | Lactose [extracellular space] → Lactose [periplasm] + flux forward coupling for R_LCTStex [cytosol] + fwd efficiency LCTStex_iso1_enzyme [cytosol] | several | - | phoE [b0241] | -
LCTStex_iso1_REV: Lactose transport via diffusion (extracellular to periplasm) (rev) (iso1) | Lactose [periplasm] → Lactose [extracellular space] + flux reverse coupling for R_LCTStex [cytosol] + rev efficiency LCTStex_iso1_enzyme [cytosol] | several | - | phoE [b0241] | -
LCTStex_iso2: Lactose transport via diffusion (extracellular to periplasm) (iso2) | Lactose [extracellular space] → Lactose [periplasm] + flux forward coupling for R_LCTStex [cytosol] + fwd efficiency LCTStex_iso2_enzyme [cytosol] | several | - | ompF [b0929] | -
LCTStex_iso2_REV: Lactose transport via diffusion (extracellular to periplasm) (rev) (iso2) | Lactose [periplasm] → Lactose [extracellular space] + flux reverse coupling for R_LCTStex [cytosol] + rev efficiency LCTStex_iso2_enzyme [cytosol] | several | - | ompF [b0929] | -
LCTStex_iso3: Lactose transport via diffusion (extracellular to periplasm) (iso3) | Lactose [extracellular space] → Lactose [periplasm] + flux forward coupling for R_LCTStex [cytosol] + fwd efficiency LCTStex_iso3_enzyme [cytosol] | several | - | ompN [b1377] | -
LCTStex_iso3_REV: Lactose transport via diffusion (extracellular to periplasm) (rev) (iso3) | Lactose [periplasm] → Lactose [extracellular space] + flux reverse coupling for R_LCTStex [cytosol] + rev efficiency LCTStex_iso3_enzyme [cytosol] | several | - | ompN [b1377] | -
LCTStex_iso4: Lactose transport via diffusion (extracellular to periplasm) (iso4) | Lactose [extracellular space] → Lactose [periplasm] + flux forward coupling for R_LCTStex [cytosol] + fwd efficiency LCTStex_iso4_enzyme [cytosol] | several | - | ompC [b2215] | -
LCTStex_iso4_REV: Lactose transport via diffusion (extracellular to periplasm) (rev) (iso4) | Lactose [periplasm] → Lactose [extracellular space] + flux reverse coupling for R_LCTStex [cytosol] + rev efficiency LCTStex_iso4_enzyme [cytosol] | several | - | ompC [b2215] | -
LEUtex_iso1: L-leucine transport via diffusion (extracellular to periplasm) (iso1) | L-Leucine [extracellular space] → L-Leucine [periplasm] + flux forward coupling for R_LEUtex [cytosol] + fwd efficiency LEUtex_iso1_enzyme [cytosol] | several | - | phoE [b0241] | -
LEUtex_iso1_REV: L-leucine transport via diffusion (extracellular to periplasm) (rev) (iso1) | L-Leucine [periplasm] → L-Leucine [extracellular space] + flux reverse coupling for R_LEUtex [cytosol] + rev efficiency LEUtex_iso1_enzyme [cytosol] | several | - | phoE [b0241] | -
LEUtex_iso2: L-leucine transport via diffusion (extracellular to periplasm) (iso2) | L-Leucine [extracellular space] → L-Leucine [periplasm] + flux forward coupling for R_LEUtex [cytosol] + fwd efficiency LEUtex_iso2_enzyme [cytosol] | several | - | ompF [b0929] | -
LEUtex_iso2_REV: L-leucine transport via diffusion (extracellular to periplasm) (rev) (iso2) | L-Leucine [periplasm] → L-Leucine [extracellular space] + flux reverse coupling for R_LEUtex [cytosol] + rev efficiency LEUtex_iso2_enzyme [cytosol] | several | - | ompF [b0929] | -
LEUtex_iso3: L-leucine transport via diffusion (extracellular to periplasm) (iso3) | L-Leucine [extracellular space] → L-Leucine [periplasm] + flux forward coupling for R_LEUtex [cytosol] + fwd efficiency LEUtex_iso3_enzyme [cytosol] | several | - | ompN [b1377] | -
LEUtex_iso3_REV: L-leucine transport via diffusion (extracellular to periplasm) (rev) (iso3) | L-Leucine [periplasm] → L-Leucine [extracellular space] + flux reverse coupling for R_LEUtex [cytosol] + rev efficiency LEUtex_iso3_enzyme [cytosol] | several | - | ompN [b1377] | -
LEUtex_iso4: L-leucine transport via diffusion (extracellular to periplasm) (iso4) | L-Leucine [extracellular space] → L-Leucine [periplasm] + flux forward coupling for R_LEUtex [cytosol] + fwd efficiency LEUtex_iso4_enzyme [cytosol] | several | - | ompC [b2215] | -
LEUtex_iso4_REV: L-leucine transport via diffusion (extracellular to periplasm) (rev) (iso4) | L-Leucine [periplasm] → L-Leucine [extracellular space] + flux reverse coupling for R_LEUtex [cytosol] + rev efficiency LEUtex_iso4_enzyme [cytosol] | several | - | ompC [b2215] | -
LYStex_iso1: L-lysine transport via diffusion (extracellular to periplasm) (iso1) | L-Lysine [extracellular space] → L-Lysine [periplasm] + flux forward coupling for R_LYStex [cytosol] + fwd efficiency LYStex_iso1_enzyme [cytosol] | several | - | phoE [b0241] | -
LYStex_iso1_REV: L-lysine transport via diffusion (extracellular to periplasm) (rev) (iso1) | L-Lysine [periplasm] → L-Lysine [extracellular space] + flux reverse coupling for R_LYStex [cytosol] + rev efficiency LYStex_iso1_enzyme [cytosol] | several | - | phoE [b0241] | -
LYStex_iso2: L-lysine transport via diffusion (extracellular to periplasm) (iso2) | L-Lysine [extracellular space] → L-Lysine [periplasm] + flux forward coupling for R_LYStex [cytosol] + fwd efficiency LYStex_iso2_enzyme [cytosol] | several | - | ompF [b0929] | -
LYStex_iso2_REV: L-lysine transport via diffusion (extracellular to periplasm) (rev) (iso2) | L-Lysine [periplasm] → L-Lysine [extracellular space] + flux reverse coupling for R_LYStex [cytosol] + rev efficiency LYStex_iso2_enzyme [cytosol] | several | - | ompF [b0929] | -
LYStex_iso3: L-lysine transport via diffusion (extracellular to periplasm) (iso3) | L-Lysine [extracellular space] → L-Lysine [periplasm] + flux forward coupling for R_LYStex [cytosol] + fwd efficiency LYStex_iso3_enzyme [cytosol] | several | - | ompN [b1377] | -
LYStex_iso3_REV: L-lysine transport via diffusion (extracellular to periplasm) (rev) (iso3) | L-Lysine [periplasm] → L-Lysine [extracellular space] + flux reverse coupling for R_LYStex [cytosol] + rev efficiency LYStex_iso3_enzyme [cytosol] | several | - | ompN [b1377] | -
LYStex_iso4: L-lysine transport via diffusion (extracellular to periplasm) (iso4) | L-Lysine [extracellular space] → L-Lysine [periplasm] + flux forward coupling for R_LYStex [cytosol] + fwd efficiency LYStex_iso4_enzyme [cytosol] | several | - | ompC [b2215] | -
LYStex_iso4_REV: L-lysine transport via diffusion (extracellular to periplasm) (rev) (iso4) | L-Lysine [periplasm] → L-Lysine [extracellular space] + flux reverse coupling for R_LYStex [cytosol] + rev efficiency LYStex_iso4_enzyme [cytosol] | several | - | ompC [b2215] | -
LYXtex_iso1: L-Lyxose transport via diffusion (extracellular to periplasm) (iso1) | L-Lyxose [extracellular space] → L-Lyxose [periplasm] + flux forward coupling for R_LYXtex [cytosol] + fwd efficiency LYXtex_iso1_enzyme [cytosol] | several | - | phoE [b0241] | -
LYXtex_iso1_REV: L-Lyxose transport via diffusion (extracellular to periplasm) (rev) (iso1) | L-Lyxose [periplasm] → L-Lyxose [extracellular space] + flux reverse coupling for R_LYXtex [cytosol] + rev efficiency LYXtex_iso1_enzyme [cytosol] | several | - | phoE [b0241] | -
LYXtex_iso2: L-Lyxose transport via diffusion (extracellular to periplasm) (iso2) | L-Lyxose [extracellular space] → L-Lyxose [periplasm] + flux forward coupling for R_LYXtex [cytosol] + fwd efficiency LYXtex_iso2_enzyme [cytosol] | several | - | ompF [b0929] | -
LYXtex_iso2_REV: L-Lyxose transport via diffusion (extracellular to periplasm) (rev) (iso2) | L-Lyxose [periplasm] → L-Lyxose [extracellular space] + flux reverse coupling for R_LYXtex [cytosol] + rev efficiency LYXtex_iso2_enzyme [cytosol] | several | - | ompF [b0929] | -
LYXtex_iso3: L-Lyxose transport via diffusion (extracellular to periplasm) (iso3) | L-Lyxose [extracellular space] → L-Lyxose [periplasm] + flux forward coupling for R_LYXtex [cytosol] + fwd efficiency LYXtex_iso3_enzyme [cytosol] | several | - | ompN [b1377] | -
LYXtex_iso3_REV: L-Lyxose transport via diffusion (extracellular to periplasm) (rev) (iso3) | L-Lyxose [periplasm] → L-Lyxose [extracellular space] + flux reverse coupling for R_LYXtex [cytosol] + rev efficiency LYXtex_iso3_enzyme [cytosol] | several | - | ompN [b1377] | -
LYXtex_iso4: L-Lyxose transport via diffusion (extracellular to periplasm) (iso4) | L-Lyxose [extracellular space] → L-Lyxose [periplasm] + flux forward coupling for R_LYXtex [cytosol] + fwd efficiency LYXtex_iso4_enzyme [cytosol] | several | - | ompC [b2215] | -
LYXtex_iso4_REV: L-Lyxose transport via diffusion (extracellular to periplasm) (rev) (iso4) | L-Lyxose [periplasm] → L-Lyxose [extracellular space] + flux reverse coupling for R_LYXtex [cytosol] + rev efficiency LYXtex_iso4_enzyme [cytosol] | several | - | ompC [b2215] | -
MANtex_iso1: D-mannose transport via diffusion (extracellular to periplasm) (iso1) | D-Mannose [extracellular space] → D-Mannose [periplasm] + flux forward coupling for R_MANtex [cytosol] + fwd efficiency MANtex_iso1_enzyme [cytosol] | several | - | phoE [b0241] | -
MANtex_iso1_REV: D-mannose transport via diffusion (extracellular to periplasm) (rev) (iso1) | D-Mannose [periplasm] → D-Mannose [extracellular space] + flux reverse coupling for R_MANtex [cytosol] + rev efficiency MANtex_iso1_enzyme [cytosol] | several | - | phoE [b0241] | -
MANtex_iso2: D-mannose transport via diffusion (extracellular to periplasm) (iso2) | D-Mannose [extracellular space] → D-Mannose [periplasm] + flux forward coupling for R_MANtex [cytosol] + fwd efficiency MANtex_iso2_enzyme [cytosol] | several | - | ompF [b0929] | -
MANtex_iso2_REV: D-mannose transport via diffusion (extracellular to periplasm) (rev) (iso2) | D-Mannose [periplasm] → D-Mannose [extracellular space] + flux reverse coupling for R_MANtex [cytosol] + rev efficiency MANtex_iso2_enzyme [cytosol] | several | - | ompF [b0929] | -
MANtex_iso3: D-mannose transport via diffusion (extracellular to periplasm) (iso3) | D-Mannose [extracellular space] → D-Mannose [periplasm] + flux forward coupling for R_MANtex [cytosol] + fwd efficiency MANtex_iso3_enzyme [cytosol] | several | - | ompN [b1377] | -
MANtex_iso3_REV: D-mannose transport via diffusion (extracellular to periplasm) (rev) (iso3) | D-Mannose [periplasm] → D-Mannose [extracellular space] + flux reverse coupling for R_MANtex [cytosol] + rev efficiency MANtex_iso3_enzyme [cytosol] | several | - | ompN [b1377] | -
MANtex_iso4: D-mannose transport via diffusion (extracellular to periplasm) (iso4) | D-Mannose [extracellular space] → D-Mannose [periplasm] + flux forward coupling for R_MANtex [cytosol] + fwd efficiency MANtex_iso4_enzyme [cytosol] | several | - | ompC [b2215] | -
MANtex_iso4_REV: D-mannose transport via diffusion (extracellular to periplasm) (rev) (iso4) | D-Mannose [periplasm] → D-Mannose [extracellular space] + flux reverse coupling for R_MANtex [cytosol] + rev efficiency MANtex_iso4_enzyme [cytosol] | several | - | ompC [b2215] | -
MAN6Ptex_iso1: Mannose 6-phosphate transport via diffusion (extracellular to periplasm) (iso1) | D-Mannose 6-phosphate [extracellular space] → D-Mannose 6-phosphate [periplasm] + flux forward coupling for R_MAN6Ptex [cytosol] + fwd efficiency MAN6Ptex_iso1_enzyme [cytosol] | several | - | phoE [b0241] | -
MAN6Ptex_iso1_REV: Mannose 6-phosphate transport via diffusion (extracellular to periplasm) (rev) (iso1) | D-Mannose 6-phosphate [periplasm] → D-Mannose 6-phosphate [extracellular space] + flux reverse coupling for R_MAN6Ptex [cytosol] + rev efficiency MAN6Ptex_iso1_enzyme [cytosol] | several | - | phoE [b0241] | -
MAN6Ptex_iso2: Mannose 6-phosphate transport via diffusion (extracellular to periplasm) (iso2) | D-Mannose 6-phosphate [extracellular space] → D-Mannose 6-phosphate [periplasm] + flux forward coupling for R_MAN6Ptex [cytosol] + fwd efficiency MAN6Ptex_iso2_enzyme [cytosol] | several | - | ompF [b0929] | -
MAN6Ptex_iso2_REV: Mannose 6-phosphate transport via diffusion (extracellular to periplasm) (rev) (iso2) | D-Mannose 6-phosphate [periplasm] → D-Mannose 6-phosphate [extracellular space] + flux reverse coupling for R_MAN6Ptex [cytosol] + rev efficiency MAN6Ptex_iso2_enzyme [cytosol] | several | - | ompF [b0929] | -
MAN6Ptex_iso3: Mannose 6-phosphate transport via diffusion (extracellular to periplasm) (iso3) | D-Mannose 6-phosphate [extracellular space] → D-Mannose 6-phosphate [periplasm] + flux forward coupling for R_MAN6Ptex [cytosol] + fwd efficiency MAN6Ptex_iso3_enzyme [cytosol] | several | - | ompN [b1377] | -
MAN6Ptex_iso3_REV: Mannose 6-phosphate transport via diffusion (extracellular to periplasm) (rev) (iso3) | D-Mannose 6-phosphate [periplasm] → D-Mannose 6-phosphate [extracellular space] + flux reverse coupling for R_MAN6Ptex [cytosol] + rev efficiency MAN6Ptex_iso3_enzyme [cytosol] | several | - | ompN [b1377] | -
MAN6Ptex_iso4: Mannose 6-phosphate transport via diffusion (extracellular to periplasm) (iso4) | D-Mannose 6-phosphate [extracellular space] → D-Mannose 6-phosphate [periplasm] + flux forward coupling for R_MAN6Ptex [cytosol] + fwd efficiency MAN6Ptex_iso4_enzyme [cytosol] | several | - | ompC [b2215] | -
MAN6Ptex_iso4_REV: Mannose 6-phosphate transport via diffusion (extracellular to periplasm) (rev) (iso4) | D-Mannose 6-phosphate [periplasm] → D-Mannose 6-phosphate [extracellular space] + flux reverse coupling for R_MAN6Ptex [cytosol] + rev efficiency MAN6Ptex_iso4_enzyme [cytosol] | several | - | ompC [b2215] | -
FRUtex_iso1: D-fructose transport via diffusion (extracellular to periplasm) (iso1) | D-Fructose [extracellular space] → D-Fructose [periplasm] + flux forward coupling for R_FRUtex [cytosol] + fwd efficiency FRUtex_iso1_enzyme [cytosol] | several | - | phoE [b0241] | -
FRUtex_iso1_REV: D-fructose transport via diffusion (extracellular to periplasm) (rev) (iso1) | D-Fructose [periplasm] → D-Fructose [extracellular space] + flux reverse coupling for R_FRUtex [cytosol] + rev efficiency FRUtex_iso1_enzyme [cytosol] | several | - | phoE [b0241] | -
FRUtex_iso2: D-fructose transport via diffusion (extracellular to periplasm) (iso2) | D-Fructose [extracellular space] → D-Fructose [periplasm] + flux forward coupling for R_FRUtex [cytosol] + fwd efficiency FRUtex_iso2_enzyme [cytosol] | several | - | ompF [b0929] | -
FRUtex_iso2_REV: D-fructose transport via diffusion (extracellular to periplasm) (rev) (iso2) | D-Fructose [periplasm] → D-Fructose [extracellular space] + flux reverse coupling for R_FRUtex [cytosol] + rev efficiency FRUtex_iso2_enzyme [cytosol] | several | - | ompF [b0929] | -
FRUtex_iso3: D-fructose transport via diffusion (extracellular to periplasm) (iso3) | D-Fructose [extracellular space] → D-Fructose [periplasm] + flux forward coupling for R_FRUtex [cytosol] + fwd efficiency FRUtex_iso3_enzyme [cytosol] | several | - | ompN [b1377] | -
FRUtex_iso3_REV: D-fructose transport via diffusion (extracellular to periplasm) (rev) (iso3) | D-Fructose [periplasm] → D-Fructose [extracellular space] + flux reverse coupling for R_FRUtex [cytosol] + rev efficiency FRUtex_iso3_enzyme [cytosol] | several | - | ompN [b1377] | -
FRUtex_iso4: D-fructose transport via diffusion (extracellular to periplasm) (iso4) | D-Fructose [extracellular space] → D-Fructose [periplasm] + flux forward coupling for R_FRUtex [cytosol] + fwd efficiency FRUtex_iso4_enzyme [cytosol] | several | - | ompC [b2215] | -
FRUtex_iso4_REV: D-fructose transport via diffusion (extracellular to periplasm) (rev) (iso4) | D-Fructose [periplasm] → D-Fructose [extracellular space] + flux reverse coupling for R_FRUtex [cytosol] + rev efficiency FRUtex_iso4_enzyme [cytosol] | several | - | ompC [b2215] | -
FUCtex_iso1: L-fucose transport via diffusion (extracellular to periplasm) (iso1) | L-Fucose [extracellular space] → L-Fucose [periplasm] + flux forward coupling for R_FUCtex [cytosol] + fwd efficiency FUCtex_iso1_enzyme [cytosol] | several | - | phoE [b0241] | -
FUCtex_iso1_REV: L-fucose transport via diffusion (extracellular to periplasm) (rev) (iso1) | L-Fucose [periplasm] → L-Fucose [extracellular space] + flux reverse coupling for R_FUCtex [cytosol] + rev efficiency FUCtex_iso1_enzyme [cytosol] | several | - | phoE [b0241] | -
FUCtex_iso2: L-fucose transport via diffusion (extracellular to periplasm) (iso2) | L-Fucose [extracellular space] → L-Fucose [periplasm] + flux forward coupling for R_FUCtex [cytosol] + fwd efficiency FUCtex_iso2_enzyme [cytosol] | several | - | ompF [b0929] | -
FUCtex_iso2_REV: L-fucose transport via diffusion (extracellular to periplasm) (rev) (iso2) | L-Fucose [periplasm] → L-Fucose [extracellular space] + flux reverse coupling for R_FUCtex [cytosol] + rev efficiency FUCtex_iso2_enzyme [cytosol] | several | - | ompF [b0929] | -
FUCtex_iso3: L-fucose transport via diffusion (extracellular to periplasm) (iso3) | L-Fucose [extracellular space] → L-Fucose [periplasm] + flux forward coupling for R_FUCtex [cytosol] + fwd efficiency FUCtex_iso3_enzyme [cytosol] | several | - | ompN [b1377] | -
FUCtex_iso3_REV: L-fucose transport via diffusion (extracellular to periplasm) (rev) (iso3) | L-Fucose [periplasm] → L-Fucose [extracellular space] + flux reverse coupling for R_FUCtex [cytosol] + rev efficiency FUCtex_iso3_enzyme [cytosol] | several | - | ompN [b1377] | -
FUCtex_iso4: L-fucose transport via diffusion (extracellular to periplasm) (iso4) | L-Fucose [extracellular space] → L-Fucose [periplasm] + flux forward coupling for R_FUCtex [cytosol] + fwd efficiency FUCtex_iso4_enzyme [cytosol] | several | - | ompC [b2215] | -
FUCtex_iso4_REV: L-fucose transport via diffusion (extracellular to periplasm) (rev) (iso4) | L-Fucose [periplasm] → L-Fucose [extracellular space] + flux reverse coupling for R_FUCtex [cytosol] + rev efficiency FUCtex_iso4_enzyme [cytosol] | several | - | ompC [b2215] | -
FUMtex_iso1: Fumarate transport via diffusion (extracellular to periplasm) (iso1) | Fumarate [extracellular space] → Fumarate [periplasm] + flux forward coupling for R_FUMtex [cytosol] + fwd efficiency FUMtex_iso1_enzyme [cytosol] | several | - | phoE [b0241] | -
FUMtex_iso1_REV: Fumarate transport via diffusion (extracellular to periplasm) (rev) (iso1) | Fumarate [periplasm] → Fumarate [extracellular space] + flux reverse coupling for R_FUMtex [cytosol] + rev efficiency FUMtex_iso1_enzyme [cytosol] | several | - | phoE [b0241] | -
FUMtex_iso2: Fumarate transport via diffusion (extracellular to periplasm) (iso2) | Fumarate [extracellular space] → Fumarate [periplasm] + flux forward coupling for R_FUMtex [cytosol] + fwd efficiency FUMtex_iso2_enzyme [cytosol] | several | - | ompF [b0929] | -
FUMtex_iso2_REV: Fumarate transport via diffusion (extracellular to periplasm) (rev) (iso2) | Fumarate [periplasm] → Fumarate [extracellular space] + flux reverse coupling for R_FUMtex [cytosol] + rev efficiency FUMtex_iso2_enzyme [cytosol] | several | - | ompF [b0929] | -
FUMtex_iso3: Fumarate transport via diffusion (extracellular to periplasm) (iso3) | Fumarate [extracellular space] → Fumarate [periplasm] + flux forward coupling for R_FUMtex [cytosol] + fwd efficiency FUMtex_iso3_enzyme [cytosol] | several | - | ompN [b1377] | -
FUMtex_iso3_REV: Fumarate transport via diffusion (extracellular to periplasm) (rev) (iso3) | Fumarate [periplasm] → Fumarate [extracellular space] + flux reverse coupling for R_FUMtex [cytosol] + rev efficiency FUMtex_iso3_enzyme [cytosol] | several | - | ompN [b1377] | -
FUMtex_iso4: Fumarate transport via diffusion (extracellular to periplasm) (iso4) | Fumarate [extracellular space] → Fumarate [periplasm] + flux forward coupling for R_FUMtex [cytosol] + fwd efficiency FUMtex_iso4_enzyme [cytosol] | several | - | ompC [b2215] | -
FUMtex_iso4_REV: Fumarate transport via diffusion (extracellular to periplasm) (rev) (iso4) | Fumarate [periplasm] → Fumarate [extracellular space] + flux reverse coupling for R_FUMtex [cytosol] + rev efficiency FUMtex_iso4_enzyme [cytosol] | several | - | ompC [b2215] | -
FE2tex_iso1: Iron (II) transport via diffusion (extracellular to periplasm) (iso1) | Fe2+ [extracellular space] → Fe2+ [periplasm] + flux forward coupling for R_FE2tex [cytosol] + fwd efficiency FE2tex_iso1_enzyme [cytosol] | several | - | phoE [b0241] | -
FE2tex_iso1_REV: Iron (II) transport via diffusion (extracellular to periplasm) (rev) (iso1) | Fe2+ [periplasm] → Fe2+ [extracellular space] + flux reverse coupling for R_FE2tex [cytosol] + rev efficiency FE2tex_iso1_enzyme [cytosol] | several | - | phoE [b0241] | -
FE2tex_iso2: Iron (II) transport via diffusion (extracellular to periplasm) (iso2) | Fe2+ [extracellular space] → Fe2+ [periplasm] + flux forward coupling for R_FE2tex [cytosol] + fwd efficiency FE2tex_iso2_enzyme [cytosol] | several | - | ompF [b0929] | -
FE2tex_iso2_REV: Iron (II) transport via diffusion (extracellular to periplasm) (rev) (iso2) | Fe2+ [periplasm] → Fe2+ [extracellular space] + flux reverse coupling for R_FE2tex [cytosol] + rev efficiency FE2tex_iso2_enzyme [cytosol] | several | - | ompF [b0929] | -
FE2tex_iso3: Iron (II) transport via diffusion (extracellular to periplasm) (iso3) | Fe2+ [extracellular space] → Fe2+ [periplasm] + flux forward coupling for R_FE2tex [cytosol] + fwd efficiency FE2tex_iso3_enzyme [cytosol] | several | - | ompN [b1377] | -
FE2tex_iso3_REV: Iron (II) transport via diffusion (extracellular to periplasm) (rev) (iso3) | Fe2+ [periplasm] → Fe2+ [extracellular space] + flux reverse coupling for R_FE2tex [cytosol] + rev efficiency FE2tex_iso3_enzyme [cytosol] | several | - | ompN [b1377] | -
FE2tex_iso4: Iron (II) transport via diffusion (extracellular to periplasm) (iso4) | Fe2+ [extracellular space] → Fe2+ [periplasm] + flux forward coupling for R_FE2tex [cytosol] + fwd efficiency FE2tex_iso4_enzyme [cytosol] | several | - | ompC [b2215] | -
FE2tex_iso4_REV: Iron (II) transport via diffusion (extracellular to periplasm) (rev) (iso4) | Fe2+ [periplasm] → Fe2+ [extracellular space] + flux reverse coupling for R_FE2tex [cytosol] + rev efficiency FE2tex_iso4_enzyme [cytosol] | several | - | ompC [b2215] | -
NMNtex_iso1: NMN transport via diffusion (extracellular to periplasm) (iso1) | NMN [extracellular space] → NMN [periplasm] + flux forward coupling for R_NMNtex [cytosol] + fwd efficiency NMNtex_iso1_enzyme [cytosol] | several | - | phoE [b0241] | -
NMNtex_iso1_REV: NMN transport via diffusion (extracellular to periplasm) (rev) (iso1) | NMN [periplasm] → NMN [extracellular space] + flux reverse coupling for R_NMNtex [cytosol] + rev efficiency NMNtex_iso1_enzyme [cytosol] | several | - | phoE [b0241] | -
NMNtex_iso2: NMN transport via diffusion (extracellular to periplasm) (iso2) | NMN [extracellular space] → NMN [periplasm] + flux forward coupling for R_NMNtex [cytosol] + fwd efficiency NMNtex_iso2_enzyme [cytosol] | several | - | ompF [b0929] | -
NMNtex_iso2_REV: NMN transport via diffusion (extracellular to periplasm) (rev) (iso2) | NMN [periplasm] → NMN [extracellular space] + flux reverse coupling for R_NMNtex [cytosol] + rev efficiency NMNtex_iso2_enzyme [cytosol] | several | - | ompF [b0929] | -
NMNtex_iso3: NMN transport via diffusion (extracellular to periplasm) (iso3) | NMN [extracellular space] → NMN [periplasm] + flux forward coupling for R_NMNtex [cytosol] + fwd efficiency NMNtex_iso3_enzyme [cytosol] | several | - | ompN [b1377] | -
NMNtex_iso3_REV: NMN transport via diffusion (extracellular to periplasm) (rev) (iso3) | NMN [periplasm] → NMN [extracellular space] + flux reverse coupling for R_NMNtex [cytosol] + rev efficiency NMNtex_iso3_enzyme [cytosol] | several | - | ompN [b1377] | -
NMNtex_iso4: NMN transport via diffusion (extracellular to periplasm) (iso4) | NMN [extracellular space] → NMN [periplasm] + flux forward coupling for R_NMNtex [cytosol] + fwd efficiency NMNtex_iso4_enzyme [cytosol] | several | - | ompC [b2215] | -
NMNtex_iso4_REV: NMN transport via diffusion (extracellular to periplasm) (rev) (iso4) | NMN [periplasm] → NMN [extracellular space] + flux reverse coupling for R_NMNtex [cytosol] + rev efficiency NMNtex_iso4_enzyme [cytosol] | several | - | ompC [b2215] | -
NO2tex_iso1: Nitrite transport via diffusion (extracellular to periplasm) (iso1) | Nitrite [extracellular space] → Nitrite [periplasm] + flux forward coupling for R_NO2tex [cytosol] + fwd efficiency NO2tex_iso1_enzyme [cytosol] | several | - | phoE [b0241] | -
NO2tex_iso1_REV: Nitrite transport via diffusion (extracellular to periplasm) (rev) (iso1) | Nitrite [periplasm] → Nitrite [extracellular space] + flux reverse coupling for R_NO2tex [cytosol] + rev efficiency NO2tex_iso1_enzyme [cytosol] | several | - | phoE [b0241] | -
NO2tex_iso2: Nitrite transport via diffusion (extracellular to periplasm) (iso2) | Nitrite [extracellular space] → Nitrite [periplasm] + flux forward coupling for R_NO2tex [cytosol] + fwd efficiency NO2tex_iso2_enzyme [cytosol] | several | - | ompF [b0929] | -
NO2tex_iso2_REV: Nitrite transport via diffusion (extracellular to periplasm) (rev) (iso2) | Nitrite [periplasm] → Nitrite [extracellular space] + flux reverse coupling for R_NO2tex [cytosol] + rev efficiency NO2tex_iso2_enzyme [cytosol] | several | - | ompF [b0929] | -
NO2tex_iso3: Nitrite transport via diffusion (extracellular to periplasm) (iso3) | Nitrite [extracellular space] → Nitrite [periplasm] + flux forward coupling for R_NO2tex [cytosol] + fwd efficiency NO2tex_iso3_enzyme [cytosol] | several | - | ompN [b1377] | -
NO2tex_iso3_REV: Nitrite transport via diffusion (extracellular to periplasm) (rev) (iso3) | Nitrite [periplasm] → Nitrite [extracellular space] + flux reverse coupling for R_NO2tex [cytosol] + rev efficiency NO2tex_iso3_enzyme [cytosol] | several | - | ompN [b1377] | -
NO2tex_iso4: Nitrite transport via diffusion (extracellular to periplasm) (iso4) | Nitrite [extracellular space] → Nitrite [periplasm] + flux forward coupling for R_NO2tex [cytosol] + fwd efficiency NO2tex_iso4_enzyme [cytosol] | several | - | ompC [b2215] | -
NO2tex_iso4_REV: Nitrite transport via diffusion (extracellular to periplasm) (rev) (iso4) | Nitrite [periplasm] → Nitrite [extracellular space] + flux reverse coupling for R_NO2tex [cytosol] + rev efficiency NO2tex_iso4_enzyme [cytosol] | several | - | ompC [b2215] | -
23CAMPtex_iso1: 23cAMP transport via diffusion (extracellular to periplasm) (iso1) | 2',3'-Cyclic AMP [extracellular space] → 2',3'-Cyclic AMP [periplasm] + flux forward coupling for R_23CAMPtex [cytosol] + fwd efficiency 23CAMPtex_iso1_enzyme [cytosol] | several | - | phoE [b0241] | -
23CAMPtex_iso1_REV: 23cAMP transport via diffusion (extracellular to periplasm) (rev) (iso1) | 2',3'-Cyclic AMP [periplasm] → 2',3'-Cyclic AMP [extracellular space] + flux reverse coupling for R_23CAMPtex [cytosol] + rev efficiency 23CAMPtex_iso1_enzyme [cytosol] | several | - | phoE [b0241] | -
23CAMPtex_iso2: 23cAMP transport via diffusion (extracellular to periplasm) (iso2) | 2',3'-Cyclic AMP [extracellular space] → 2',3'-Cyclic AMP [periplasm] + flux forward coupling for R_23CAMPtex [cytosol] + fwd efficiency 23CAMPtex_iso2_enzyme [cytosol] | several | - | ompF [b0929] | -
23CAMPtex_iso2_REV: 23cAMP transport via diffusion (extracellular to periplasm) (rev) (iso2) | 2',3'-Cyclic AMP [periplasm] → 2',3'-Cyclic AMP [extracellular space] + flux reverse coupling for R_23CAMPtex [cytosol] + rev efficiency 23CAMPtex_iso2_enzyme [cytosol] | several | - | ompF [b0929] | -
23CAMPtex_iso3: 23cAMP transport via diffusion (extracellular to periplasm) (iso3) | 2',3'-Cyclic AMP [extracellular space] → 2',3'-Cyclic AMP [periplasm] + flux forward coupling for R_23CAMPtex [cytosol] + fwd efficiency 23CAMPtex_iso3_enzyme [cytosol] | several | - | ompN [b1377] | -
23CAMPtex_iso3_REV: 23cAMP transport via diffusion (extracellular to periplasm) (rev) (iso3) | 2',3'-Cyclic AMP [periplasm] → 2',3'-Cyclic AMP [extracellular space] + flux reverse coupling for R_23CAMPtex [cytosol] + rev efficiency 23CAMPtex_iso3_enzyme [cytosol] | several | - | ompN [b1377] | -
23CAMPtex_iso4: 23cAMP transport via diffusion (extracellular to periplasm) (iso4) | 2',3'-Cyclic AMP [extracellular space] → 2',3'-Cyclic AMP [periplasm] + flux forward coupling for R_23CAMPtex [cytosol] + fwd efficiency 23CAMPtex_iso4_enzyme [cytosol] | several | - | ompC [b2215] | -
23CAMPtex_iso4_REV: 23cAMP transport via diffusion (extracellular to periplasm) (rev) (iso4) | 2',3'-Cyclic AMP [periplasm] → 2',3'-Cyclic AMP [extracellular space] + flux reverse coupling for R_23CAMPtex [cytosol] + rev efficiency 23CAMPtex_iso4_enzyme [cytosol] | several | - | ompC [b2215] | -
23CCMPtex_iso1: 23cCMP transport via diffusion (extracellular to periplasm) (iso1) | 2',3'-Cyclic CMP [extracellular space] → 2',3'-Cyclic CMP [periplasm] + flux forward coupling for R_23CCMPtex [cytosol] + fwd efficiency 23CCMPtex_iso1_enzyme [cytosol] | several | - | phoE [b0241] | -
23CCMPtex_iso1_REV: 23cCMP transport via diffusion (extracellular to periplasm) (rev) (iso1) | 2',3'-Cyclic CMP [periplasm] → 2',3'-Cyclic CMP [extracellular space] + flux reverse coupling for R_23CCMPtex [cytosol] + rev efficiency 23CCMPtex_iso1_enzyme [cytosol] | several | - | phoE [b0241] | -
23CCMPtex_iso2: 23cCMP transport via diffusion (extracellular to periplasm) (iso2) | 2',3'-Cyclic CMP [extracellular space] → 2',3'-Cyclic CMP [periplasm] + flux forward coupling for R_23CCMPtex [cytosol] + fwd efficiency 23CCMPtex_iso2_enzyme [cytosol] | several | - | ompF [b0929] | -
23CCMPtex_iso2_REV: 23cCMP transport via diffusion (extracellular to periplasm) (rev) (iso2) | 2',3'-Cyclic CMP [periplasm] → 2',3'-Cyclic CMP [extracellular space] + flux reverse coupling for R_23CCMPtex [cytosol] + rev efficiency 23CCMPtex_iso2_enzyme [cytosol] | several | - | ompF [b0929] | -
23CCMPtex_iso3: 23cCMP transport via diffusion (extracellular to periplasm) (iso3) | 2',3'-Cyclic CMP [extracellular space] → 2',3'-Cyclic CMP [periplasm] + flux forward coupling for R_23CCMPtex [cytosol] + fwd efficiency 23CCMPtex_iso3_enzyme [cytosol] | several | - | ompN [b1377] | -
23CCMPtex_iso3_REV: 23cCMP transport via diffusion (extracellular to periplasm) (rev) (iso3) | 2',3'-Cyclic CMP [periplasm] → 2',3'-Cyclic CMP [extracellular space] + flux reverse coupling for R_23CCMPtex [cytosol] + rev efficiency 23CCMPtex_iso3_enzyme [cytosol] | several | - | ompN [b1377] | -
23CCMPtex_iso4: 23cCMP transport via diffusion (extracellular to periplasm) (iso4) | 2',3'-Cyclic CMP [extracellular space] → 2',3'-Cyclic CMP [periplasm] + flux forward coupling for R_23CCMPtex [cytosol] + fwd efficiency 23CCMPtex_iso4_enzyme [cytosol] | several | - | ompC [b2215] | -
23CCMPtex_iso4_REV: 23cCMP transport via diffusion (extracellular to periplasm) (rev) (iso4) | 2',3'-Cyclic CMP [periplasm] → 2',3'-Cyclic CMP [extracellular space] + flux reverse coupling for R_23CCMPtex [cytosol] + rev efficiency 23CCMPtex_iso4_enzyme [cytosol] | several | - | ompC [b2215] | -